# Microbial metabolism in diverse environments - Candidatus Portiera aleyrodidarum BT-B-HRs
KEGG pathway ple01120
Organism: Candidatus Portiera aleyrodidarum BT-B-HRs (Prokaryotes > Bacteria > other Gammaproteobacteria > Portiera)
Derived from the reference map by orthology, which does not show that the pathway is active here.
Class: Pathway map

Pentose phosphate pathway, oxidative phase, glucose-6P => ribulose-5P (module M00006, partly present):
1. beta-D-Glucose 6-phosphate <=> D-Glucono-1,5-lactone 6-phosphate. beta-D-Glucose 6-phosphate + NADP+ <=> D-Glucono-1,5-lactone 6-phosphate + NADPH + H+ (R02736, EC 1.1.1.363, 1.1.1.49). Catalysed by glucose-6-phosphate 1-dehydrogenase: zwf (B186_211). Alternatively: beta-D-Glucose 6-phosphate + NAD+ <=> D-Glucono-1,5-lactone 6-phosphate + NADH + H+ (R10907, EC 1.1.1.363). Catalysed by glucose-6-phosphate 1-dehydrogenase: zwf.
2. D-Glucono-1,5-lactone 6-phosphate <=> 6-Phospho-D-gluconate. Reaction R02035. No gene is listed for this step.
3. 6-Phospho-D-gluconate <=> D-Ribulose 5-phosphate. 6-Phospho-D-gluconate + NADP+ <=> D-Ribulose 5-phosphate + CO2 + NADPH + H+ (R01528, EC 1.1.1.44). Catalysed by 6-phosphogluconate dehydrogenase: B186_062. Alternatively: 6-Phospho-D-gluconate + NAD+ <=> D-Ribulose 5-phosphate + CO2 + NADH + H+ (R10221, EC 1.1.1.343). Catalysed by 6-phosphogluconate dehydrogenase: B186_062.

Further reactions:
- 5,10-Methylenetetrahydrofolate <=> 5-Methyltetrahydrofolate. 5-Methyltetrahydrofolate + NAD+ <=> 5,10-Methylenetetrahydrofolate + NADH + H+ (R07168, EC 1.5.1.54). Catalysed by methylenetetrahydrofolate reductase (NADH): metF (B186_209).
- L-Aspartate <=> 4-Phospho-L-aspartate. ATP + L-Aspartate <=> ADP + 4-Phospho-L-aspartate (R00480, EC 2.7.2.4). Catalysed by aspartate kinase: B186_231.
- 4-Phospho-L-aspartate <=> L-Aspartate 4-semialdehyde. L-Aspartate 4-semialdehyde + Orthophosphate + NADP+ <=> 4-Phospho-L-aspartate + NADPH + H+ (R02291, EC 1.2.1.11). Catalysed by aspartate-semialdehyde dehydrogenase: asd (B186_038).
- Pyruvate <=> Acetyl-CoA. Pyruvate + CoA + NAD+ <=> Acetyl-CoA + CO2 + NADH + H+ (R00209, EC 1.2.1.104). Catalysed by pyruvate dehydrogenase E1 component: aceE (B186_151); dihydrolipoyl dehydrogenase: lpd (B186_125); pyruvate dehydrogenase E2 component (dihydrolipoyllysine-residue acetyltransferase): aceF (B186_150).
- 2-Oxoglutarate <=> Succinyl-CoA. 2-Oxoglutarate + CoA + NAD+ <=> Succinyl-CoA + CO2 + NADH + H+ (R08549, EC 1.2.1.105). Catalysed by 2-oxoglutarate dehydrogenase E1 component: sucA (B186_123); dihydrolipoyl dehydrogenase: lpd; 2-oxoglutarate dehydrogenase E2 component (dihydrolipoamide succinyltransferase): sucB (B186_124).
- L-Glutamate <=> L-Glutamyl-tRNA(Glu). tRNA(Glu) + L-Glutamate + ATP <=> L-Glutamyl-tRNA(Glu) + Diphosphate + AMP (R05578, EC 6.1.1.17). Catalysed by glutamyl-tRNA synthetase: gltX (B186_122).
- D-Ribose 5-phosphate <=> 5-Phospho-alpha-D-ribose 1-diphosphate. ATP + D-Ribose 5-phosphate <=> AMP + 5-Phospho-alpha-D-ribose 1-diphosphate (R01049, EC 2.7.6.1). Catalysed by ribose-phosphate pyrophosphokinase: prs (B186_259).
- L-Aspartate 4-semialdehyde <=> (2S,4S)-4-Hydroxy-2,3,4,5-tetrahydrodipicolinate. L-Aspartate 4-semialdehyde + Pyruvate <=> (2S,4S)-4-Hydroxy-2,3,4,5-tetrahydrodipicolinate + H2O (R10147, EC 4.3.3.7). Catalysed by 4-hydroxy-tetrahydrodipicolinate synthase: dapA (B186_152).
- beta-D-Glucose <=> beta-D-Glucose 6-phosphate. ATP + beta-D-Glucose <=> ADP + beta-D-Glucose 6-phosphate (R01600, EC 2.7.1.2). Catalysed by glucokinase: glk (B186_212).
- alpha-D-Glucose <=> alpha-D-Glucose 6-phosphate. ATP + alpha-D-Glucose <=> ADP + alpha-D-Glucose 6-phosphate (R01786, EC 2.7.1.2). Catalysed by glucokinase: glk.
- L-Homoserine <=> O-Phospho-L-homoserine. ATP + L-Homoserine <=> ADP + O-Phospho-L-homoserine (R01771, EC 2.7.1.39). Catalysed by homoserine kinase type II: thrB (B186_275).
- O-Phospho-L-homoserine <=> L-Threonine. O-Phospho-L-homoserine + H2O <=> L-Threonine + Orthophosphate (R01466, EC 4.2.3.1). Catalysed by threonine synthase: thrC (B186_294).
- L-Homoserine <=> L-Aspartate 4-semialdehyde. L-Homoserine + NAD+ <=> L-Aspartate 4-semialdehyde + NADH + H+ (R01773, EC 1.1.1.3). Catalysed by homoserine dehydrogenase: B186_293.
- L-Homoserine <=> L-Aspartate 4-semialdehyde. L-Homoserine + NADP+ <=> L-Aspartate 4-semialdehyde + NADPH + H+ (R01775, EC 1.1.1.3). Catalysed by homoserine dehydrogenase: B186_293.
- N-Succinyl-LL-2,6-diaminoheptanedioate <=> LL-2,6-Diaminoheptanedioate. N-Succinyl-LL-2,6-diaminoheptanedioate + H2O <=> Succinate + LL-2,6-Diaminoheptanedioate (R02734, EC 3.5.1.18). Catalysed by succinyl-diaminopimelate desuccinylase: dapE (B186_184).
- 2,3,4,5-Tetrahydrodipicolinate <=> N-Succinyl-2-L-amino-6-oxoheptanedioate. Succinyl-CoA + 2,3,4,5-Tetrahydrodipicolinate + H2O <=> CoA + N-Succinyl-2-L-amino-6-oxoheptanedioate (R04365, EC 2.3.1.117). Catalysed by 2,3,4,5-tetrahydropyridine-2,6-dicarboxylate N-succinyltransferase: dapD (B186_183).
- N-Succinyl-LL-2,6-diaminoheptanedioate <=> N-Succinyl-2-L-amino-6-oxoheptanedioate. N-Succinyl-LL-2,6-diaminoheptanedioate + 2-Oxoglutarate <=> N-Succinyl-2-L-amino-6-oxoheptanedioate + L-Glutamate (R04475, EC 2.6.1.17). Catalysed by acetylornithine/N-succinyldiaminopimelate aminotransferase: argD (B186_240).
